# Pantothenate and CoA biosynthesis - Pseudomonas sp. NC02
KEGG pathway psnc00770
Organism: Pseudomonas sp. NC02 (Prokaryotes > Bacteria > other Gammaproteobacteria > Pseudomonas)
Derived from the reference map by orthology, which does not show that the pathway is active here.
Only part of this genome's gene assignments is listed here.
Class: Metabolism > Metabolism of cofactors and vitamins

## Coenzyme A biosynthesis, pantothenate => CoA (module M00120, complete in this genome)
(1) Pantothenate => D-4'-Phosphopantothenate. ATP + Pantothenate <=> ADP + D-4'-Phosphopantothenate (R03018, EC 2.7.1.33). Catalysed by type III pantothenate kinase: C0058_29265.
(2) D-4'-Phosphopantothenate => (R)-4'-Phosphopantothenoyl-L-cysteine. CTP + D-4'-Phosphopantothenate + L-Cysteine <=> CMP + Diphosphate + (R)-4'-Phosphopantothenoyl-L-cysteine (R04231, EC 6.3.2.5). Catalysed by phosphopantothenoylcysteine decarboxylase / phosphopantothenate---cysteine ligase: coaBC (C0058_31705).
(3) (R)-4'-Phosphopantothenoyl-L-cysteine => Pantetheine 4'-phosphate. (R)-4'-Phosphopantothenoyl-L-cysteine <=> Pantetheine 4'-phosphate + CO2 (R03269, EC 4.1.1.36). Catalysed by phosphopantothenoylcysteine decarboxylase / phosphopantothenate---cysteine ligase: coaBC.
(4) Pantetheine 4'-phosphate <=> Dephospho-CoA. ATP + Pantetheine 4'-phosphate <=> Diphosphate + Dephospho-CoA (R03035, EC 2.7.7.3). Catalysed by pantetheine-phosphate adenylyltransferase: C0058_30720.
(5) Dephospho-CoA => CoA. ATP + Dephospho-CoA <=> ADP + CoA (R00130, EC 2.7.1.24). Catalysed by dephospho-CoA kinase: C0058_27895.

## Pyrimidine degradation, uracil => beta-alanine, thymine => 3-aminoisobutanoate (module M00046, complete in this genome)
(1) Uracil <=> 5,6-Dihydrouracil. 5,6-Dihydrouracil + NAD+ <=> Uracil + NADH + H+ (R00977, EC 1.3.1.1). Catalysed by dihydropyrimidine dehydrogenase (NAD+) subunit PreT: C0058_21730; dihydropyrimidine dehydrogenase (NAD+) subunit PreA: C0058_21735.
(2) 5,6-Dihydrouracil => 3-Ureidopropionate. 5,6-Dihydrouracil + H2O <=> 3-Ureidopropionate (R02269, EC 3.5.2.2). Catalysed by dihydropyrimidinase: hydA (C0058_21725).
(3) 3-Ureidopropionate => beta-Alanine. 3-Ureidopropionate + H2O <=> beta-Alanine + CO2 + Ammonia (R00905, EC 3.5.1.6). Catalysed by beta-ureidopropionase / N-carbamoyl-L-amino-acid hydrolase: C0058_07420, C0058_12220, C0058_18580, C0058_19330, C0058_21715.
(4) New starting compound: Thymine => (R)-5,6-Dihydrothymine. (R)-5,6-Dihydrothymine + NAD+ <=> Thymine + NADH + H+ (R11026, EC 1.3.1.1). Catalysed by dihydropyrimidine dehydrogenase (NAD+) subunit PreT: C0058_21730; dihydropyrimidine dehydrogenase (NAD+) subunit PreA: C0058_21735.
(5) (R)-5,6-Dihydrothymine => (R)-3-Ureidoisobutyrate. (R)-5,6-Dihydrothymine + H2O <=> (R)-3-Ureidoisobutyrate (R03055, EC 3.5.2.2). Catalysed by dihydropyrimidinase: hydA.
(6) (R)-3-Ureidoisobutyrate => (R)-3-Amino-2-methylpropanoate. (R)-3-Ureidoisobutyrate + H2O <=> (R)-3-Amino-2-methylpropanoate + CO2 + Ammonia (R04666, EC 3.5.1.6). Catalysed by beta-ureidopropionase / N-carbamoyl-L-amino-acid hydrolase: C0058_07420, C0058_12220, C0058_18580, C0058_19330, C0058_21715.

## Pantothenate biosynthesis, valine/L-aspartate => pantothenate (module M00119, partly present)
(1) L-Valine <=> 3-Methyl-2-oxobutanoic acid. L-Valine + 2-Oxoglutarate <=> 3-Methyl-2-oxobutanoic acid + L-Glutamate (R01214, EC 2.6.1.42). Catalysed by branched-chain amino acid aminotransferase: C0058_21870.
(2) 3-Methyl-2-oxobutanoic acid => 2-Dehydropantoate. 5,10-Methylenetetrahydrofolate + 3-Methyl-2-oxobutanoic acid + H2O <=> Tetrahydrofolate + 2-Dehydropantoate (R01226, EC 2.1.2.11). Catalysed by 3-methyl-2-oxobutanoate hydroxymethyltransferase: panB (C0058_04110).
(3) 2-Dehydropantoate <=> (R)-Pantoate. (R)-Pantoate + NADP+ <=> 2-Dehydropantoate + NADPH + H+ (R02472, EC 1.1.1.169). Catalysed by 2-dehydropantoate 2-reductase: C0058_09485, C0058_25560.
(4) New starting compound: L-Aspartate => beta-Alanine. Reaction R00489.
(5) (R)-Pantoate + beta-Alanine => Pantothenate. ATP + (R)-Pantoate + beta-Alanine <=> AMP + Diphosphate + Pantothenate (R02473, EC 6.3.2.1). Catalysed by pantoate--beta-alanine ligase: C0058_04105.

## Further reactions
- 3-Aminopropanal => beta-Alanine. 3-Aminopropanal + NAD+ + H2O <=> beta-Alanine + NADH + H+ (R00904, EC 1.2.1.3). Catalysed by aldehyde dehydrogenase (NAD+): C0058_22235, C0058_22265.
- Pantetheine 4'-phosphate <=> Dephospho-CoA. Dephospho-CoA + H2O <=> Pantetheine 4'-phosphate + AMP (R03036, EC 3.6.1.9). Catalysed by nucleoside triphosphate diphosphatase: C0058_07980.
- CoA + Apo-[acyl-carrier protein] => Acyl-carrier protein + Adenosine 3',5'-bisphosphate. CoA + Apo-[acyl-carrier protein] <=> Adenosine 3',5'-bisphosphate + Acyl-carrier protein (R01625, EC 2.7.8.7). Catalysed by enterobactin synthetase component D / holo-[acyl-carrier protein] synthase: C0058_24365.
- Acyl-carrier protein => Pantetheine 4'-phosphate + Apo-[acyl-carrier protein]. Acyl-carrier protein + H2O <=> Pantetheine 4'-phosphate + Apo-[acyl-carrier protein] (R01623, EC 3.1.4.14). Catalysed by acyl carrier protein phosphodiesterase: C0058_06865.
- Pyruvate => (S)-2-Acetolactate. (S)-2-Acetolactate + CO2 <=> 2 Pyruvate (R00226, EC 2.2.1.6). Catalysed by acetolactate synthase I/II/III large subunit: C0058_04210, C0058_07535, C0058_20210; acetolactate synthase I/III small subunit: C0058_04215.
- (S)-2-Acetolactate => (R)-2,3-Dihydroxy-3-methylbutanoate. (R)-2,3-Dihydroxy-3-methylbutanoate + NADP+ <=> (S)-2-Acetolactate + NADPH + H+ (R04439, EC 1.1.1.86). Catalysed by ketol-acid reductoisomerase: C0058_04220.
- (R)-2,3-Dihydroxy-3-methylbutanoate => 3-Methyl-2-oxobutanoic acid. (R)-2,3-Dihydroxy-3-methylbutanoate <=> 3-Methyl-2-oxobutanoic acid + H2O (R04441, EC 4.2.1.9). Catalysed by dihydroxy-acid dehydratase: C0058_30755.
- Pantetheine => Pantetheine 4'-phosphate. ATP + Pantetheine <=> ADP + Pantetheine 4'-phosphate (R02971, EC 2.7.1.33). Catalysed by type III pantothenate kinase: C0058_29265.
- N-((R)-Pantothenoyl)-L-cysteine => (R)-4'-Phosphopantothenoyl-L-cysteine. ATP + N-((R)-Pantothenoyl)-L-cysteine <=> ADP + (R)-4'-Phosphopantothenoyl-L-cysteine (R04391, EC 2.7.1.33). Catalysed by type III pantothenate kinase: C0058_29265.

## Modules complete in this genome
- Valine/isoleucine biosynthesis, pyruvate => valine / 2-oxobutanoate => isoleucine (M00019)
- Pyrimidine degradation, uracil => beta-alanine, thymine => 3-aminoisobutanoate (M00046)
- Coenzyme A biosynthesis, pantothenate => CoA (M00120)
